Urea cycle in Bacteroides vulgatus ERR2230079
Subsystem of AGORA2 Bacteroides vulgatus ERR2230079, a genome-scale metabolic model of Bacteroides vulgatus ERR2230079, version 2.01. It holds 8 reactions and 4 genes.

1. N-acetylglutamate synthase (ACGS), EC 2.3.1.1
   Acetyl-CoA + L-glutamate => N-acetyl-L-glutamate(2-) + CoA + H+  (cytosol)

2. Acetylornithine deacetylase, reversible (ACODAr), EC 3.5.1.14, 3.5.1.16
   N(2)-acetyl-L-ornithine + H2O <=> Acetate + Ornithine  (cytosol)
   Genes: ERR2230079.contigs.RAST.CDS.4177

3. ornithine carbamoyltransferase (OCBT), EC 2.1.3.3
   Carbamoyl phosphate + Ornithine <=> L-citrulline + H+ + phosphate  (cytosol)
   Genes: ERR2230079.contigs.RAST.CDS.2253

4. Ornithine Decarboxylase (ORNDC), EC 4.1.1.17
   H+ + Ornithine => CO2 + Putrescine  (cytosol)

5. Spermidine Synthase (SPMS), EC 2.5.1.16
   S-Adenosylmethioninamine + Putrescine => 5-Methylthioadenosine + H+ + Spermidine  (cytosol)

6. N-acetyl-g-glutamyl-phosphate reductase (AGPR), EC 1.2.1.38
   2-acetamido-5-oxopentanoate + NADP+ + phosphate <=> N-acetyl-L-gamma-glutamyl phosphate(3-) + H+ + NADPH  (cytosol)
   Genes: ERR2230079.contigs.RAST.CDS.3678

7. Arginase (ARGN), EC 3.5.3.1
   L-arginine + H2O => Ornithine + Urea  (cytosol)
   Genes: ERR2230079.contigs.RAST.CDS.4033

8. L-Glutamate 5-Semialdehyde Dehydratase (Spontaneous) (G5SADs)
   L-Glutamate 5-semialdehyde => 1-Pyrroline-5-carboxylate + H2O + H+  (cytosol)